Fatty acid metabolism - Bordetella bronchialis
KEGG pathway bbro01212
Organism: Bordetella bronchialis (Prokaryotes > Bacteria > Betaproteobacteria > Bordetella)
Genes are placed on KEGG's reference pathway by orthology. The organism may not use every step.
Class: Pathway map

Fatty acid biosynthesis, elongation (module M00083, complete in this genome):
1. Acetyl-[acyl-carrier protein] + Malonyl-[acyl-carrier protein] => Acetoacetyl-[acp]. Acetyl-[acyl-carrier protein] + Malonyl-[acyl-carrier protein] <=> Acetoacetyl-[acp] + CO2 + Acyl-carrier protein (R04355, EC 2.3.1.179, 2.3.1.41). Catalysed by 3-oxoacyl-[acyl-carrier-protein] synthase I: BAU06_10040; 3-oxoacyl-[acyl-carrier-protein] synthase II: BAU06_07890, BAU06_10025.
2. Acetoacetyl-[acp] => (3R)-3-Hydroxybutanoyl-[acyl-carrier protein]. (3R)-3-Hydroxybutanoyl-[acyl-carrier protein] + NADP+ <=> Acetoacetyl-[acp] + NADPH + H+ (R04533, EC 1.1.1.100). Catalysed by 3-oxoacyl-[acyl-carrier protein] reductase: BAU06_04270, BAU06_04460, BAU06_07415, BAU06_07805, fabG (BAU06_07880), BAU06_10030, BAU06_10360, BAU06_15400, BAU06_15505, BAU06_15715, BAU06_16965, BAU06_17055.
3. (3R)-3-Hydroxybutanoyl-[acyl-carrier protein] => But-2-enoyl-[acyl-carrier protein]. (3R)-3-Hydroxybutanoyl-[acyl-carrier protein] <=> But-2-enoyl-[acyl-carrier protein] + H2O (R04428, EC 4.2.1.59). Catalysed by 3-hydroxyacyl-[acyl-carrier-protein] dehydratase: BAU06_11665.
4. But-2-enoyl-[acyl-carrier protein] => Butyryl-[acp]. Butyryl-[acp] + NAD+ <=> But-2-enoyl-[acyl-carrier protein] + NADH + H+ (R04429, EC 1.3.1.9). Catalysed by enoyl-[acyl-carrier protein] reductase I: BAU06_22135, BAU06_24335; enoyl-[acyl-carrier protein] reductase II: BAU06_13395. Alternatively: Butyryl-[acp] + NADP+ <=> But-2-enoyl-[acyl-carrier protein] + NADPH + H+ (R04430, EC 1.3.1.10). Catalysed by enoyl-[acyl-carrier protein] reductase I: BAU06_22135, BAU06_24335.
5. Butyryl-[acp] + Malonyl-[acyl-carrier protein] => 3-Oxohexanoyl-[acp]. Butyryl-[acp] + Malonyl-[acyl-carrier protein] <=> 3-Oxohexanoyl-[acp] + CO2 + Acyl-carrier protein (R04952, EC 2.3.1.179, 2.3.1.41). Catalysed by 3-oxoacyl-[acyl-carrier-protein] synthase I: BAU06_10040; 3-oxoacyl-[acyl-carrier-protein] synthase II: BAU06_07890, BAU06_10025.
6. 3-Oxohexanoyl-[acp] => (3R)-3-Hydroxyhexanoyl-[acyl-carrier protein]. (3R)-3-Hydroxyhexanoyl-[acyl-carrier protein] + NADP+ <=> 3-Oxohexanoyl-[acp] + NADPH + H+ (R04953, EC 1.1.1.100). Catalysed by 3-oxoacyl-[acyl-carrier protein] reductase: BAU06_04270, BAU06_04460, BAU06_07415, BAU06_07805, fabG, BAU06_10030, BAU06_10360, BAU06_15400, BAU06_15505, BAU06_15715, BAU06_16965, BAU06_17055.
7. (3R)-3-Hydroxyhexanoyl-[acyl-carrier protein] => trans-Hex-2-enoyl-[acp]. (3R)-3-Hydroxyhexanoyl-[acyl-carrier protein] <=> trans-Hex-2-enoyl-[acp] + H2O (R04954, EC 4.2.1.59). Catalysed by 3-hydroxyacyl-[acyl-carrier-protein] dehydratase: BAU06_11665.
8. trans-Hex-2-enoyl-[acp] => Hexanoyl-[acp]. Hexanoyl-[acp] + NAD+ <=> trans-Hex-2-enoyl-[acp] + NADH + H+ (R04955, EC 1.3.1.9). Catalysed by enoyl-[acyl-carrier protein] reductase I: BAU06_22135, BAU06_24335; enoyl-[acyl-carrier protein] reductase II: BAU06_13395. Alternatively: Hexanoyl-[acp] + NADP+ <=> trans-Hex-2-enoyl-[acp] + NADPH + H+ (R04956, EC 1.3.1.10). Catalysed by enoyl-[acyl-carrier protein] reductase I: BAU06_22135, BAU06_24335.
9. Hexanoyl-[acp] + Malonyl-[acyl-carrier protein] => 3-Oxooctanoyl-[acp]. Hexanoyl-[acp] + Malonyl-[acyl-carrier protein] <=> 3-Oxooctanoyl-[acp] + CO2 + Acyl-carrier protein (R04957, EC 2.3.1.179, 2.3.1.41). Catalysed by 3-oxoacyl-[acyl-carrier-protein] synthase I: BAU06_10040; 3-oxoacyl-[acyl-carrier-protein] synthase II: BAU06_07890, BAU06_10025.
10. 3-Oxooctanoyl-[acp] => (3R)-3-Hydroxyoctanoyl-[acyl-carrier protein]. (3R)-3-Hydroxyoctanoyl-[acyl-carrier protein] + NADP+ <=> 3-Oxooctanoyl-[acp] + NADPH + H+ (R04536, EC 1.1.1.100). Catalysed by 3-oxoacyl-[acyl-carrier protein] reductase: BAU06_04270, BAU06_04460, BAU06_07415, BAU06_07805, fabG, BAU06_10030, BAU06_10360, BAU06_15400, BAU06_15505, BAU06_15715, BAU06_16965, BAU06_17055.
11. (3R)-3-Hydroxyoctanoyl-[acyl-carrier protein] => trans-Oct-2-enoyl-[acp]. (3R)-3-Hydroxyoctanoyl-[acyl-carrier protein] <=> trans-Oct-2-enoyl-[acp] + H2O (R04537, EC 4.2.1.59). Catalysed by 3-hydroxyacyl-[acyl-carrier-protein] dehydratase: BAU06_11665.
12. trans-Oct-2-enoyl-[acp] => Octanoyl-[acp]. Octanoyl-[acp] + NAD+ <=> trans-Oct-2-enoyl-[acp] + NADH + H+ (R04958, EC 1.3.1.9). Catalysed by enoyl-[acyl-carrier protein] reductase I: BAU06_22135, BAU06_24335; enoyl-[acyl-carrier protein] reductase II: BAU06_13395. Alternatively: Octanoyl-[acp] + NADP+ <=> trans-Oct-2-enoyl-[acp] + NADPH + H+ (R04959, EC 1.3.1.10). Catalysed by enoyl-[acyl-carrier protein] reductase I: BAU06_22135, BAU06_24335.
13. Octanoyl-[acp] + Malonyl-[acyl-carrier protein] => 3-Oxodecanoyl-[acp]. Octanoyl-[acp] + Malonyl-[acyl-carrier protein] <=> 3-Oxodecanoyl-[acp] + CO2 + Acyl-carrier protein (R04960, EC 2.3.1.179, 2.3.1.41). Catalysed by 3-oxoacyl-[acyl-carrier-protein] synthase I: BAU06_10040; 3-oxoacyl-[acyl-carrier-protein] synthase II: BAU06_07890, BAU06_10025.
14. 3-Oxodecanoyl-[acp] => (3R)-3-Hydroxydecanoyl-[acyl-carrier protein]. (3R)-3-Hydroxydecanoyl-[acyl-carrier protein] + NADP+ <=> 3-Oxodecanoyl-[acp] + NADPH (R04534, EC 1.1.1.100). Catalysed by 3-oxoacyl-[acyl-carrier protein] reductase: BAU06_04270, BAU06_04460, BAU06_07415, BAU06_07805, fabG, BAU06_10030, BAU06_10360, BAU06_15400, BAU06_15505, BAU06_15715, BAU06_16965, BAU06_17055.
15. (3R)-3-Hydroxydecanoyl-[acyl-carrier protein] => trans-Dec-2-enoyl-[acp]. (3R)-3-Hydroxydecanoyl-[acyl-carrier protein] <=> trans-Dec-2-enoyl-[acp] + H2O (R04535, EC 4.2.1.59). Catalysed by 3-hydroxyacyl-[acyl-carrier-protein] dehydratase: BAU06_11665.
16. trans-Dec-2-enoyl-[acp] => Decanoyl-[acp]. Decanoyl-[acp] + NAD+ <=> trans-Dec-2-enoyl-[acp] + NADH + H+ (R04961, EC 1.3.1.9). Catalysed by enoyl-[acyl-carrier protein] reductase I: BAU06_22135, BAU06_24335; enoyl-[acyl-carrier protein] reductase II: BAU06_13395. Alternatively: Decanoyl-[acp] + NADP+ <=> trans-Dec-2-enoyl-[acp] + NADPH + H+ (R04962, EC 1.3.1.10). Catalysed by enoyl-[acyl-carrier protein] reductase I: BAU06_22135, BAU06_24335.
17. Decanoyl-[acp] + Malonyl-[acyl-carrier protein] => 3-Oxododecanoyl-[acp]. Decanoyl-[acp] + Malonyl-[acyl-carrier protein] <=> 3-Oxododecanoyl-[acp] + CO2 + Acyl-carrier protein (R04963, EC 2.3.1.179, 2.3.1.41). Catalysed by 3-oxoacyl-[acyl-carrier-protein] synthase I: BAU06_10040; 3-oxoacyl-[acyl-carrier-protein] synthase II: BAU06_07890, BAU06_10025.
18. 3-Oxododecanoyl-[acp] => (3R)-3-Hydroxydodecanoyl-[acyl-carrier protein]. (3R)-3-Hydroxydodecanoyl-[acyl-carrier protein] + NADP+ <=> 3-Oxododecanoyl-[acp] + NADPH + H+ (R04964, EC 1.1.1.100). Catalysed by 3-oxoacyl-[acyl-carrier protein] reductase: BAU06_04270, BAU06_04460, BAU06_07415, BAU06_07805, fabG, BAU06_10030, BAU06_10360, BAU06_15400, BAU06_15505, BAU06_15715, BAU06_16965, BAU06_17055.
19. (3R)-3-Hydroxydodecanoyl-[acyl-carrier protein] => trans-Dodec-2-enoyl-[acp]. (3R)-3-Hydroxydodecanoyl-[acyl-carrier protein] <=> trans-Dodec-2-enoyl-[acp] + H2O (R04965, EC 4.2.1.59). Catalysed by 3-hydroxyacyl-[acyl-carrier-protein] dehydratase: BAU06_11665.
20. trans-Dodec-2-enoyl-[acp] => Dodecanoyl-[acyl-carrier protein]. Dodecanoyl-[acyl-carrier protein] + NAD+ <=> trans-Dodec-2-enoyl-[acp] + NADH + H+ (R04724, EC 1.3.1.9). Catalysed by enoyl-[acyl-carrier protein] reductase I: BAU06_22135, BAU06_24335; enoyl-[acyl-carrier protein] reductase II: BAU06_13395. Alternatively: Dodecanoyl-[acyl-carrier protein] + NADP+ <=> trans-Dodec-2-enoyl-[acp] + NADPH + H+ (R04725, EC 1.3.1.10). Catalysed by enoyl-[acyl-carrier protein] reductase I: BAU06_22135, BAU06_24335.
21. Dodecanoyl-[acyl-carrier protein] + Malonyl-[acyl-carrier protein] => 3-Oxotetradecanoyl-[acp]. Dodecanoyl-[acyl-carrier protein] + Malonyl-[acyl-carrier protein] <=> 3-Oxotetradecanoyl-[acp] + CO2 + Acyl-carrier protein (R04726, EC 2.3.1.179, 2.3.1.41). Catalysed by 3-oxoacyl-[acyl-carrier-protein] synthase I: BAU06_10040; 3-oxoacyl-[acyl-carrier-protein] synthase II: BAU06_07890, BAU06_10025.
22. 3-Oxotetradecanoyl-[acp] => (3R)-3-Hydroxytetradecanoyl-[acyl-carrier protein]. (3R)-3-Hydroxytetradecanoyl-[acyl-carrier protein] + NADP+ <=> 3-Oxotetradecanoyl-[acp] + NADPH + H+ (R04566, EC 1.1.1.100). Catalysed by 3-oxoacyl-[acyl-carrier protein] reductase: BAU06_04270, BAU06_04460, BAU06_07415, BAU06_07805, fabG, BAU06_10030, BAU06_10360, BAU06_15400, BAU06_15505, BAU06_15715, BAU06_16965, BAU06_17055.
23. (3R)-3-Hydroxytetradecanoyl-[acyl-carrier protein] => trans-Tetradec-2-enoyl-[acp]. (3R)-3-Hydroxytetradecanoyl-[acyl-carrier protein] <=> trans-Tetradec-2-enoyl-[acp] + H2O (R04568, EC 4.2.1.59). Catalysed by 3-hydroxyacyl-[acyl-carrier-protein] dehydratase: BAU06_11665.
24. trans-Tetradec-2-enoyl-[acp] => Tetradecanoyl-[acp]. Tetradecanoyl-[acp] + NAD+ <=> trans-Tetradec-2-enoyl-[acp] + NADH + H+ (R04966, EC 1.3.1.9). Catalysed by enoyl-[acyl-carrier protein] reductase I: BAU06_22135, BAU06_24335; enoyl-[acyl-carrier protein] reductase II: BAU06_13395. Alternatively: Tetradecanoyl-[acp] + NADP+ <=> trans-Tetradec-2-enoyl-[acp] + NADPH + H+ (R04967, EC 1.3.1.10). Catalysed by enoyl-[acyl-carrier protein] reductase I: BAU06_22135, BAU06_24335.
25. Tetradecanoyl-[acp] + Malonyl-[acyl-carrier protein] => 3-Oxohexadecanoyl-[acp]. Tetradecanoyl-[acp] + Malonyl-[acyl-carrier protein] <=> 3-Oxohexadecanoyl-[acp] + CO2 + Acyl-carrier protein (R04968, EC 2.3.1.179, 2.3.1.41). Catalysed by 3-oxoacyl-[acyl-carrier-protein] synthase I: BAU06_10040; 3-oxoacyl-[acyl-carrier-protein] synthase II: BAU06_07890, BAU06_10025.
26. 3-Oxohexadecanoyl-[acp] => (3R)-3-Hydroxypalmitoyl-[acyl-carrier protein]. (3R)-3-Hydroxypalmitoyl-[acyl-carrier protein] + NADP+ <=> 3-Oxohexadecanoyl-[acp] + NADPH + H+ (R04543, EC 1.1.1.100). Catalysed by 3-oxoacyl-[acyl-carrier protein] reductase: BAU06_04270, BAU06_04460, BAU06_07415, BAU06_07805, fabG, BAU06_10030, BAU06_10360, BAU06_15400, BAU06_15505, BAU06_15715, BAU06_16965, BAU06_17055.
27. (3R)-3-Hydroxypalmitoyl-[acyl-carrier protein] => trans-Hexadec-2-enoyl-[acp]. (3R)-3-Hydroxypalmitoyl-[acyl-carrier protein] <=> trans-Hexadec-2-enoyl-[acp] + H2O (R04544, EC 4.2.1.59). Catalysed by 3-hydroxyacyl-[acyl-carrier-protein] dehydratase: BAU06_11665.
28. trans-Hexadec-2-enoyl-[acp] => Hexadecanoyl-[acp]. Hexadecanoyl-[acp] + NAD+ <=> trans-Hexadec-2-enoyl-[acp] + NADH + H+ (R04969, EC 1.3.1.9). Catalysed by enoyl-[acyl-carrier protein] reductase I: BAU06_22135, BAU06_24335; enoyl-[acyl-carrier protein] reductase II: BAU06_13395. Alternatively: Hexadecanoyl-[acp] + NADP+ <=> trans-Hexadec-2-enoyl-[acp] + NADPH + H+ (R04970, EC 1.3.1.10). Catalysed by enoyl-[acyl-carrier protein] reductase I: BAU06_22135, BAU06_24335.

beta-Oxidation (module M00087, complete in this genome):
1. Palmitoyl-CoA => trans-Hexadec-2-enoyl-CoA. Palmitoyl-CoA + FAD <=> trans-Hexadec-2-enoyl-CoA + FADH2 (R01279, EC 1.3.8.7). Catalysed by acyl-CoA dehydrogenase: BAU06_00060, BAU06_22790, BAU06_23520.
2. trans-Hexadec-2-enoyl-CoA <=> (S)-3-Hydroxyhexadecanoyl-CoA. (S)-3-Hydroxyhexadecanoyl-CoA <=> trans-Hexadec-2-enoyl-CoA + H2O (R04738, EC 4.2.1.17). Catalysed by enoyl-CoA hydratase: BAU06_23680.
3. (S)-3-Hydroxyhexadecanoyl-CoA <=> 3-Oxopalmitoyl-CoA. (S)-3-Hydroxyhexadecanoyl-CoA + NAD+ <=> 3-Oxopalmitoyl-CoA + NADH + H+ (R04737, EC 1.1.1.35). Catalysed by 3-hydroxyacyl-CoA dehydrogenase: BAU06_24885.
4. 3-Oxopalmitoyl-CoA <=> Tetradecanoyl-CoA + Acetyl-CoA. Tetradecanoyl-CoA + Acetyl-CoA <=> CoA + 3-Oxopalmitoyl-CoA (R03991, EC 2.3.1.16). Catalysed by acetyl-CoA acyltransferase: BAU06_24880.
5. Tetradecanoyl-CoA => trans-Tetradec-2-enoyl-CoA. Tetradecanoyl-CoA + FAD <=> trans-Tetradec-2-enoyl-CoA + FADH2 (R03990, EC 1.3.8.7). Catalysed by acyl-CoA dehydrogenase: BAU06_00060, BAU06_22790, BAU06_23520.
6. trans-Tetradec-2-enoyl-CoA <=> (S)-3-Hydroxytetradecanoyl-CoA. (S)-3-Hydroxytetradecanoyl-CoA <=> trans-Tetradec-2-enoyl-CoA + H2O (R04740, EC 4.2.1.17). Catalysed by enoyl-CoA hydratase: BAU06_23680.
7. (S)-3-Hydroxytetradecanoyl-CoA <=> 3-Oxotetradecanoyl-CoA. (S)-3-Hydroxytetradecanoyl-CoA + NAD+ <=> 3-Oxotetradecanoyl-CoA + NADH (R04739, EC 1.1.1.35). Catalysed by 3-hydroxyacyl-CoA dehydrogenase: BAU06_24885.
8. 3-Oxotetradecanoyl-CoA <=> Lauroyl-CoA + Acetyl-CoA. Lauroyl-CoA + Acetyl-CoA <=> CoA + 3-Oxotetradecanoyl-CoA (R03858, EC 2.3.1.16). Catalysed by acetyl-CoA acyltransferase: BAU06_24880.
9. Lauroyl-CoA => 2-trans-Dodecenoyl-CoA. Lauroyl-CoA + FAD <=> 2-trans-Dodecenoyl-CoA + FADH2 (R03857, EC 1.3.8.7). Catalysed by acyl-CoA dehydrogenase: BAU06_00060, BAU06_22790, BAU06_23520.
10. 2-trans-Dodecenoyl-CoA <=> (S)-3-Hydroxydodecanoyl-CoA. (S)-3-Hydroxydodecanoyl-CoA <=> 2-trans-Dodecenoyl-CoA + H2O (R04170, EC 4.2.1.17). Catalysed by enoyl-CoA hydratase: BAU06_23680.
11. (S)-3-Hydroxydodecanoyl-CoA <=> 3-Oxododecanoyl-CoA. (S)-3-Hydroxydodecanoyl-CoA + NAD+ <=> 3-Oxododecanoyl-CoA + NADH + H+ (R04741, EC 1.1.1.35). Catalysed by 3-hydroxyacyl-CoA dehydrogenase: BAU06_24885.
12. 3-Oxododecanoyl-CoA <=> Decanoyl-CoA + Acetyl-CoA. Decanoyl-CoA + Acetyl-CoA <=> CoA + 3-Oxododecanoyl-CoA (R04742, EC 2.3.1.16). Catalysed by acetyl-CoA acyltransferase: BAU06_24880.
13. Decanoyl-CoA => trans-Dec-2-enoyl-CoA. Decanoyl-CoA + FAD <=> trans-Dec-2-enoyl-CoA + FADH2 (R04754, EC 1.3.8.7). Catalysed by acyl-CoA dehydrogenase: BAU06_00060, BAU06_22790, BAU06_23520.
14. trans-Dec-2-enoyl-CoA <=> (S)-Hydroxydecanoyl-CoA. (S)-Hydroxydecanoyl-CoA <=> trans-Dec-2-enoyl-CoA + H2O (R04744, EC 4.2.1.17). Catalysed by enoyl-CoA hydratase: BAU06_23680.
15. (S)-Hydroxydecanoyl-CoA <=> 3-Oxodecanoyl-CoA. (S)-Hydroxydecanoyl-CoA + NAD+ <=> 3-Oxodecanoyl-CoA + NADH + H+ (R04743, EC 1.1.1.35). Catalysed by 3-hydroxyacyl-CoA dehydrogenase: BAU06_24885.
16. 3-Oxodecanoyl-CoA <=> Octanoyl-CoA + Acetyl-CoA. Octanoyl-CoA + Acetyl-CoA <=> CoA + 3-Oxodecanoyl-CoA (R03778, EC 2.3.1.16). Catalysed by acetyl-CoA acyltransferase: BAU06_24880.
17. Octanoyl-CoA => trans-Oct-2-enoyl-CoA. Octanoyl-CoA + FAD <=> trans-Oct-2-enoyl-CoA + FADH2 (R03777, EC 1.3.8.7). Catalysed by acyl-CoA dehydrogenase: BAU06_00060, BAU06_22790, BAU06_23520.
18. trans-Oct-2-enoyl-CoA <=> (S)-3-Hydroxyoctanoyl-CoA. (S)-3-Hydroxyoctanoyl-CoA <=> trans-Oct-2-enoyl-CoA + H2O (R04746, EC 4.2.1.17). Catalysed by enoyl-CoA hydratase: BAU06_23680.
19. (S)-3-Hydroxyoctanoyl-CoA <=> 3-Oxooctanoyl-CoA. (S)-3-Hydroxyoctanoyl-CoA + NAD+ <=> 3-Oxooctanoyl-CoA + NADH + H+ (R04745, EC 1.1.1.35). Catalysed by 3-hydroxyacyl-CoA dehydrogenase: BAU06_24885.
20. 3-Oxooctanoyl-CoA <=> Hexanoyl-CoA + Acetyl-CoA. Hexanoyl-CoA + Acetyl-CoA <=> CoA + 3-Oxooctanoyl-CoA (R04747, EC 2.3.1.16). Catalysed by acetyl-CoA acyltransferase: BAU06_24880.
21. Hexanoyl-CoA => trans-Hex-2-enoyl-CoA. Hexanoyl-CoA + FAD <=> trans-Hex-2-enoyl-CoA + FADH2 (R04751, EC 1.3.8.7). Catalysed by acyl-CoA dehydrogenase: BAU06_00060, BAU06_22790, BAU06_23520.
22. trans-Hex-2-enoyl-CoA <=> (S)-Hydroxyhexanoyl-CoA. (S)-Hydroxyhexanoyl-CoA <=> trans-Hex-2-enoyl-CoA + H2O (R04749, EC 4.2.1.17). Catalysed by enoyl-CoA hydratase: BAU06_23680.
23. (S)-Hydroxyhexanoyl-CoA <=> 3-Oxohexanoyl-CoA. (S)-Hydroxyhexanoyl-CoA + NAD+ <=> 3-Oxohexanoyl-CoA + NADH + H+ (R04748, EC 1.1.1.35). Catalysed by 3-hydroxyacyl-CoA dehydrogenase: BAU06_24885.
24. 3-Oxohexanoyl-CoA <=> Butanoyl-CoA + Acetyl-CoA. Acetyl-CoA + Butanoyl-CoA <=> CoA + 3-Oxohexanoyl-CoA (R01177, EC 2.3.1.16, 2.3.1.9). Catalysed by acetyl-CoA C-acetyltransferase: BAU06_00520, BAU06_04175, BAU06_08325; acetyl-CoA acyltransferase: BAU06_24880.
25. Butanoyl-CoA <=> Crotonoyl-CoA. Butanoyl-CoA + FAD <=> FADH2 + Crotonoyl-CoA (R01175, EC 1.3.8.7). Catalysed by acyl-CoA dehydrogenase: BAU06_00060, BAU06_22790, BAU06_23520.
26. Crotonoyl-CoA <=> (S)-3-Hydroxybutanoyl-CoA. (S)-3-Hydroxybutanoyl-CoA <=> Crotonoyl-CoA + H2O (R03026, EC 4.2.1.17). Catalysed by enoyl-CoA hydratase: BAU06_23680.
27. (S)-3-Hydroxybutanoyl-CoA <=> Acetoacetyl-CoA. (S)-3-Hydroxybutanoyl-CoA + NAD+ <=> Acetoacetyl-CoA + NADH + H+ (R01975, EC 1.1.1.35). Catalysed by 3-hydroxyacyl-CoA dehydrogenase: BAU06_24885.
28. Acetoacetyl-CoA <=> Acetyl-CoA. 2 Acetyl-CoA <=> CoA + Acetoacetyl-CoA (R00238, EC 2.3.1.16, 2.3.1.9). Catalysed by acetyl-CoA C-acetyltransferase: BAU06_00520, BAU06_04175, BAU06_08325; acetyl-CoA acyltransferase: BAU06_24880.

Fatty acid biosynthesis, initiation (module M00082, complete in this genome):
1. Acetyl-CoA => Malonyl-CoA. ATP + Acetyl-CoA + HCO3- <=> ADP + Orthophosphate + Malonyl-CoA (R00742, EC 6.4.1.2). Catalysed by acetyl-CoA carboxylase, biotin carboxylase subunit: BAU06_22635; acetyl-CoA carboxylase carboxyl transferase subunit alpha: BAU06_07165; acetyl-CoA carboxylase carboxyl transferase subunit beta: BAU06_07780; acetyl-CoA carboxylase biotin carboxyl carrier protein: BAU06_22640.
2. Malonyl-CoA => Malonyl-[acyl-carrier protein]. Malonyl-CoA + Acyl-carrier protein <=> CoA + Malonyl-[acyl-carrier protein] (R01626, EC 2.3.1.39). Catalysed by [acyl-carrier-protein] S-malonyltransferase: BAU06_07875, BAU06_24125.
3. From the substrate of step 1: Acetyl-CoA => Acetyl-[acyl-carrier protein]. Reaction R01624. No gene is listed for this step.
4. Acetyl-[acyl-carrier protein] + Malonyl-[acyl-carrier protein] => Acetoacetyl-[acp]. Reaction R04355 (BAU06_10040, BAU06_07890, BAU06_10025), as in step 1 of module M00083.
Alternative to steps 3-4: Acetyl-CoA + Malonyl-[acyl-carrier protein] => Acetoacetyl-[acp]. Acetyl-CoA + Malonyl-[acyl-carrier protein] <=> Acetoacetyl-[acp] + CoA + CO2 (R10707, EC 2.3.1.180). Catalysed by 3-oxoacyl-[acyl-carrier-protein] synthase III: BAU06_07870.

Further reactions:
Hexadecanoic acid => Palmitoyl-CoA. ATP + Hexadecanoic acid + CoA <=> AMP + Palmitoyl-CoA + Diphosphate (R01280, EC 6.2.1.3). Catalysed by long-chain-fatty-acid---CoA ligase: BAU06_12430, BAU06_13695, BAU06_20275, BAU06_24265.
Hexadecanoyl-[acp] => 3-Oxostearoyl-[acp]. Hexadecanoyl-[acp] + Malonyl-[acyl-carrier protein] <=> 3-Oxostearoyl-[acp] + Acyl-carrier protein + CO2 (R07762, EC 2.3.1.179, 2.3.1.41). Catalysed by 3-oxoacyl-[acyl-carrier-protein] synthase I: BAU06_10040; 3-oxoacyl-[acyl-carrier-protein] synthase II: BAU06_07890, BAU06_10025.
3-Oxostearoyl-[acp] => (3R)-3-Hydroxyoctadecanoyl-[acyl-carrier protein]. 3-Oxostearoyl-[acp] + NADPH + H+ <=> (3R)-3-Hydroxyoctadecanoyl-[acyl-carrier protein] + NADP+ (R07763, EC 1.1.1.100). Catalysed by 3-oxoacyl-[acyl-carrier protein] reductase: BAU06_04270, BAU06_04460, BAU06_07415, BAU06_07805, fabG, BAU06_10030, BAU06_10360, BAU06_15400, BAU06_15505, BAU06_15715, BAU06_16965, BAU06_17055.
(3R)-3-Hydroxyoctadecanoyl-[acyl-carrier protein] => (2E)-Octadecenoyl-[acp]. (3R)-3-Hydroxyoctadecanoyl-[acyl-carrier protein] <=> (2E)-Octadecenoyl-[acp] + H2O (R07764, EC 2.3.1.-, 4.2.1.-). Catalysed by 3-hydroxyacyl-[acyl-carrier-protein] dehydratase: BAU06_11665.
(2E)-Octadecenoyl-[acp] => Octadecanoyl-[acyl-carrier protein]. (2E)-Octadecenoyl-[acp] + NADH + H+ <=> Octadecanoyl-[acyl-carrier protein] + NAD+ (R07765, EC 1.3.1.9). Catalysed by enoyl-[acyl-carrier protein] reductase I: BAU06_22135, BAU06_24335; enoyl-[acyl-carrier protein] reductase II: BAU06_13395.
Links Stearoyl-CoA and Oleoyl-CoA. Stearoyl-CoA + 2 Ferrocytochrome b5 + Oxygen + 2 H+ <=> Oleoyl-CoA + 2 Ferricytochrome b5 + 2 H2O (R02222, EC 1.14.19.1). Catalysed by stearoyl-CoA desaturase (Delta-9 desaturase): BAU06_16195.

Modules complete in this genome:
beta-Oxidation, acyl-CoA synthesis (M00086)
Fatty acid biosynthesis, initiation (M00082)
Fatty acid biosynthesis, elongation (M00083)
beta-Oxidation (M00087)

Related pathways:
Citrate cycle (TCA cycle)
